Pathway: beta-Lactam resistance - Sphingomonas sp. R1
KEGG pathway sprr01501
Organism: Sphingomonas sp. R1 (Prokaryotes > Bacteria > Alphaproteobacteria > Sphingomonas)
Derived from the reference map by orthology, which does not show that the pathway is active here.
Only part of this genome's gene assignments is listed here.
Class: Human Diseases > Drug resistance: antimicrobial

The beta-lactam antibiotics are the most widely used group of antibiotics, which exert their effect by interfering with the structural crosslinking of peptidoglycans in bacterial cell walls. Over the past decades, a rapid increase in the number of beta-lactam-resistant clinical isolates is observed. Bacterial resistance to beta-lactam antibiotics can be achieved by any of the following strategies: producing inactivating enzymes called beta-lactamases, altering the beta-lactam targets of penicillin-binding proteins (PBPs), reducing transport of beta-lactams into the periplasmic space via changes in porins, and using the mechanisms for exclusion of beta-lactams by way of efflux pumps. Resistance may result from intrinsic properties of organisms, through gene mutations, and through plasmid- and transposon-specified genes.

## Interactions and regulation (reference wiring, genes placed by orthology)
  bla inhibits beta-Lactam antibiotics.
  beta-Lactam antibiotics inhibits OIM94_12120 [mrcA]/OIM94_13315 [mrcA], mrdA and the complex of OIM94_13160 [acrA] + OIM94_13875 [oprM].

## Genes
  nagZ (OIM94_06655): beta-N-acetylhexosaminidase [K01207; EC 3.2.1.52]
  OIM94_13160: efflux RND transporter periplasmic adaptor subunit [K03585]
  OIM94_12120: PBP1A family penicillin-binding protein [K05366; EC 2.4.99.28, 3.4.16.4]
  OIM94_13315: transglycosylase domain-containing protein [K05366; EC 2.4.99.28, 3.4.16.4]
  mrdA (OIM94_06170): penicillin-binding protein 2 [K05515; EC 3.4.16.4]
  bla (OIM94_04660): metallo-beta-lactamase class B [K17837; EC 3.5.2.6]
  OIM94_13875: efflux transporter outer membrane subunit [K18139]
